Cardiolipin Biosynthesis CL(15:0/15:0/20:0/i-20:0) (SMP0278838)

Organism: Mus musculus
Category: Metabolite Pathway / Metabolic

Description:
Cardiolipin (CL) is an important component of the inner mitochondrial membrane where it constitutes about 20% of the total lipid composition. It is essential for the optimal function of numerous enzymes that are involved in mitochondrial energy metabolism (Wikipedia). Cardiolipin biosynthesis occurs mainly in the mitochondria, but there also exists an alternative synthesis route for CDP-diacylglycerol that takes place in the endoplasmic reticulum. This second route may supplement this pathway. All membrane-localized enzymes are coloured dark green in the image. First, dihydroxyacetone phosphate (or glycerone phosphate) from glycolysis is used by the cytosolic enzyme glycerol-3-phosphate dehydrogenase [NAD(+)] to synthesize sn-glycerol 3-phosphate. Second, the mitochondrial outer membrane enzyme glycerol-3-phosphate acyltransferase esterifies an acyl-group to the sn-1 position of sn-glycerol 3-phosphate to form 1-acyl-sn-glycerol 3-phosphate (lysophosphatidic acid or LPA). Third, the enzyme 1-acyl-sn-glycerol-3-phosphate acyltransferase converts LPA into phosphatidic acid (PA or 1,2-diacyl-sn-glycerol 3-phosphate) by esterifying an acyl-group to the sn-2 position of the glycerol backbone. PA is then transferred to the inner mitochondrial membrane to continue cardiolipin synthesis. Fourth, magnesium-dependent phosphatidate cytidylyltransferase catalyzes the conversion of PA into CDP-diacylglycerol. Fifth, CDP-diacylglycerol--glycerol-3-phosphate 3-phosphatidyltransferase synthesizes phosphatidylglycerophosphate (PGP). Sixth, phosphatidylglycerophosphatase and protein-tyrosine phosphatase dephosphorylates PGP to form phosphatidylglycerol (PG). Last, cardiolipin synthase catalyzes the synthesis of cardiolipin by transferring a phosphatidyl group from a second CDP-diacylglycerol to PG. It requires a divalent metal cation cofactor.

References:
PMID 3027100, PMID 3755721, PMID 3015943, PMID 1721057, PMID 16682971, PMID 16141072